Calvin-Benson cycle, pentose phosphate pathway in Arabidopsis thaliana
Subsystem of Model Exported from COBRA Toolbox (ankueken/concordant_complexes), a genome-scale metabolic model of Arabidopsis thaliana. It holds 4 reactions.

1. F6P transketolase (FTK_h), EC 2.2.1.1
   Glyceraldehyde 3-phosphate + Fructose 6-phosphate <=> Erythrose 4-phosphate + Xylulose 5-phosphate  (unknownCompartment2)

2. S7P transketolase (STK_h), EC 2.2.1.1
   Glyceraldehyde 3-phosphate + Sedoheptulose 7-phosphate <=> Xylulose 5-phosphate + Ribose 5-phosphate  (unknownCompartment2)

3. R5P isomerase (R5PI_h), EC 5.3.1.6
   Ribose 5-phosphate <=> Ribulose 5-phosphate  (unknownCompartment2)

4. Ru5P epimerase (Ru5PE_h), EC 5.1.3.1
   Xylulose 5-phosphate <=> Ribulose 5-phosphate  (unknownCompartment2)